Streptococcus_thermophilus_LMG18311_basic (SystemsBioinformatics/pub-data): Pentose phosphate pathway
Organism: Streptococcus thermophilus
5 reactions.
The model file names no subsystems; reactions are grouped by the subsystem or pathway that their identifiers have in BiGG, VMH, KEGG or MetaCyc, so a group may be only a fragment of its pathway.

1. Glucose 6 phosphate isomerase (G6PI), EC 5.1.3.15, 5.3.1.9
   D Glucose 6 phosphate <-> beta D glucose 6 phosphate  (cytosol)

2. ribose 5 phosphate isomerase (RPI), EC 5.3.1.6
   alpha D Ribose 5 phosphate <-> D Ribulose 5 phosphate  (cytosol)

3. ribulose 5 phosphate 3 epimerase (RPE), EC 5.1.3.1
   D Ribulose 5 phosphate <-> D Xylulose 5 phosphate  (cytosol)

4. transketolase (TKT2), EC 2.2.1.1
   D Erythrose 4 phosphate + D Xylulose 5 phosphate <-> D Fructose 6 phosphate + Glyceraldehyde 3 phosphate  (cytosol)

5. transketolase (TKT1), EC 2.2.1.1
   alpha D Ribose 5 phosphate + D Xylulose 5 phosphate <-> Glyceraldehyde 3 phosphate + Sedoheptulose 7 phosphate  (cytosol)